A KEGG organism pathway
Organism: Polynucleobacter sp. KF022 (Prokaryotes > Bacteria > Betaproteobacteria > Polynucleobacter)
Derived from the reference map by orthology, which does not show that the pathway is active here.
Only part of this genome's gene assignments is listed here.

Reaction sequence 1:
1) Pantothenate => D-4'-Phosphopantothenate. ATP + Pantothenate <=> ADP + D-4'-Phosphopantothenate (R03018, EC 2.7.1.33). Catalysed by type III pantothenate kinase: coaX (PKF022_17680).
2) D-4'-Phosphopantothenate => (R)-4'-Phosphopantothenoyl-L-cysteine. CTP + D-4'-Phosphopantothenate + L-Cysteine <=> CMP + Diphosphate + (R)-4'-Phosphopantothenoyl-L-cysteine (R04231, EC 6.3.2.5). Catalysed by phosphopantothenoylcysteine decarboxylase / phosphopantothenate---cysteine ligase: coaBC (PKF022_15550).
3) (R)-4'-Phosphopantothenoyl-L-cysteine => Pantetheine 4'-phosphate. (R)-4'-Phosphopantothenoyl-L-cysteine <=> Pantetheine 4'-phosphate + CO2 (R03269, EC 4.1.1.36). Catalysed by phosphopantothenoylcysteine decarboxylase / phosphopantothenate---cysteine ligase: coaBC.
4) Pantetheine 4'-phosphate <=> Dephospho-CoA. ATP + Pantetheine 4'-phosphate <=> Diphosphate + Dephospho-CoA (R03035, EC 2.7.7.3). Catalysed by pantetheine-phosphate adenylyltransferase: coaD (PKF022_17240).
5) Dephospho-CoA => CoA. ATP + Dephospho-CoA <=> ADP + CoA (R00130, EC 2.7.1.24). Catalysed by dephospho-CoA kinase: coaE (PKF022_01880).

Reaction sequence 2 (genes listed for only part of it):
1) L-Valine <=> 3-Methyl-2-oxobutanoic acid. L-Valine + 2-Oxoglutarate <=> 3-Methyl-2-oxobutanoic acid + L-Glutamate (R01214, EC 2.6.1.42). Catalysed by branched-chain amino acid aminotransferase: ilvE (PKF022_16270).
2) 3-Methyl-2-oxobutanoic acid => 2-Dehydropantoate. 5,10-Methylenetetrahydrofolate + 3-Methyl-2-oxobutanoic acid + H2O <=> Tetrahydrofolate + 2-Dehydropantoate (R01226, EC 2.1.2.11). Catalysed by 3-methyl-2-oxobutanoate hydroxymethyltransferase: panB (PKF022_15780).
3) 2-Dehydropantoate <=> (R)-Pantoate. Reaction R02472.
4) New starting compound: L-Aspartate => beta-Alanine. Reaction R00489.
5) (R)-Pantoate + beta-Alanine => Pantothenate. ATP + (R)-Pantoate + beta-Alanine <=> AMP + Diphosphate + Pantothenate (R02473, EC 6.3.2.1). Catalysed by pantoate--beta-alanine ligase: panC (PKF022_12580).

Further reactions:
  CoA + Apo-[acyl-carrier protein] => Acyl-carrier protein + Adenosine 3',5'-bisphosphate. CoA + Apo-[acyl-carrier protein] <=> Adenosine 3',5'-bisphosphate + Acyl-carrier protein (R01625, EC 2.7.8.7). Catalysed by holo-[acyl-carrier protein] synthase: acpS (PKF022_04440).
  Pyruvate => (S)-2-Acetolactate. (S)-2-Acetolactate + CO2 <=> 2 Pyruvate (R00226, EC 2.2.1.6). Catalysed by acetolactate synthase I/II/III large subunit: ilvB (PKF022_10500); acetolactate synthase I/III small subunit: ilvH (PKF022_10490).
  (S)-2-Acetolactate => (R)-2,3-Dihydroxy-3-methylbutanoate. (R)-2,3-Dihydroxy-3-methylbutanoate + NADP+ <=> (S)-2-Acetolactate + NADPH + H+ (R04439, EC 1.1.1.86). Catalysed by ketol-acid reductoisomerase: ilvC (PKF022_10480).
  (R)-2,3-Dihydroxy-3-methylbutanoate => 3-Methyl-2-oxobutanoic acid. (R)-2,3-Dihydroxy-3-methylbutanoate <=> 3-Methyl-2-oxobutanoic acid + H2O (R04441, EC 4.2.1.9). Catalysed by dihydroxy-acid dehydratase: ilvD_2 (PKF022_12210).
  Pantetheine => Pantetheine 4'-phosphate. ATP + Pantetheine <=> ADP + Pantetheine 4'-phosphate (R02971, EC 2.7.1.33). Catalysed by type III pantothenate kinase: coaX.
  N-((R)-Pantothenoyl)-L-cysteine => (R)-4'-Phosphopantothenoyl-L-cysteine. ATP + N-((R)-Pantothenoyl)-L-cysteine <=> ADP + (R)-4'-Phosphopantothenoyl-L-cysteine (R04391, EC 2.7.1.33). Catalysed by type III pantothenate kinase: coaX.

Name of this pathway: Pantothenate and CoA biosynthesis - Polynucleobacter sp. KF022
KEGG pathway polk00770
Class: Metabolism > Metabolism of cofactors and vitamins

Modules complete in this genome:
  Valine/isoleucine biosynthesis, pyruvate => valine / 2-oxobutanoate => isoleucine (M00019)
  Coenzyme A biosynthesis, pantothenate => CoA (M00120)
